Generated by homology with MetaCyc database (JunGeng/Microbiota-D3): purine ribonucleosides degradation
Organism: Streptococcus parasanguinis ATCC 15912
6 reactions and 4 genes.

reaction | equation | compartment | EC | gene rule | PMID
guanosine phosphorylase | guanosine + phosphate <-> guanine + alpha-D-ribose-1-phosphate | system | 2.4.2.15, 2.4.2.1 | HMPREF0833_RS02070 or deoD | -
inosine phosphorylase | inosine + phosphate <-> hypoxanthine + alpha-D-ribose-1-phosphate | system | 2.4.2.1 | HMPREF0833_RS02070 or deoD | 11337031
adenosine phosphorylase | adenosine + phosphate <-> adenine + alpha-D-ribose-1-phosphate | system | 2.4.2.1 | deoD | -
phosphodeoxyribomutase;alpha-D-ribose 1,5-phosphomutase | alpha-D-ribose-1-phosphate <-> ribose-5-phosphate | system | 5.4.2.7 | HMPREF0833_RS02060 | -
adenosine deaminase | adenosine + H+ + H2O -> ammonium + inosine | system | 3.5.4.4 | add | -
xanthosine phosphorylase;purine nucleoside phosphorylase | phosphate + xanthosine -> alpha-D-ribose-1-phosphate + xanthine | system | 2.4.2.1 | HMPREF0833_RS02070 | 11337031, 12180982